One subsystem of Leaf272 (apachecolab/GEM-Generation-Pipeline), a genome-scale metabolic model of an organism or community that the file does not name: 17 reactions and 26 genes.

- 2 H+ [cytosol] + 0.5 O_2 [cytosol] + Ubiquinol-8 [cytosol] => H_2O [cytosol] + 2 H+ [extracellular space] + Ubiquinone-8 [cytosol]. Cytochrome oxidase bd (ubiquinol-8: 2 protons), encoded by (WP_056576856.1 and WP_056576859.1) or (WP_056576856.1 and WP_162237359.1).
- Reduced FMN + Isethionic acid + O_2 => FMN C17H19N4O9P + Glycolaldehyde + H_2O + H+ + Sulfite in the cytosol. FMNH2-dependent monooxygenase (EC 1.14.14.5), encoded by WP_055963279.1 or WP_056573638.1 or WP_082480759.1.
- Reduced FMN + Methanesulfonate + O_2 => Formaldehyde + FMN C17H19N4O9P + H_2O + H+ + Sulfite in the cytosol. FMNH2-dependent monooxygenase (methanesulfonate) (EC 1.14.14.34, 1.14.14.5), encoded by WP_056573638.1.
- Ethanesulfonate + Reduced FMN + O_2 => Acetaldehyde + FMN C17H19N4O9P + H_2O + H+ + Sulfite in the cytosol. FMNH2-dependent monooxygenase (ethanesulfonate), encoded by WP_056573638.1.
- Butanesulfonate + Reduced FMN + O_2 => Butanal + FMN C17H19N4O9P + H_2O + H+ + Sulfite in the cytosol. FMNH2-dependent monooxygenase (butanesulfonate) (EC 1.14.14.5), encoded by WP_056573638.1.
- Reduced FMN + O_2 + Pentanesulfonate => FMN C17H19N4O9P + H_2O + H+ + Pentanal + Sulfite in the cytosol. FMNH2 dependent monooxygenase  pentanesulfonate, encoded by WP_056573638.1.
- Reduced FMN + O_2 + Sulfoacetate => FMN C17H19N4O9P + Glyoxylate + H_2O + H+ + Sulfite in the cytosol. FMNH2-dependent monooxygenase (sulfoacetate), encoded by WP_056573638.1.
- H+ + NADH + Ubiquinone-8 => NAD+ + Ubiquinol-8 in the cytosol. NADH dehydrogenase (ubiquinone-8 ), encoded by WP_056573789.1 or WP_082480320.1.
- 2-Demethylmenaquinone 8 + H+ + NADH => 2-Demethylmenaquinol 8 + NAD+ in the cytosol. NADH dehydrogenase (demethylmenaquinone-8 & 0 protons), encoded by WP_082480320.1 or (WP_055964037.1 and WP_055964040.1 and WP_055964060.1 and WP_055966220.1 and WP_056573309.1 and WP_056573313.1 and WP_056573316.1 and WP_056573319.1 and WP_056573326.1 and WP_082480241.1 and WP_235497348.1 and WP_235497349.1 and WP_235497413.1).
- H+ + NADPH + Ubiquinone-8 => NADP+ + Ubiquinol-8 in the cytosol. NADPH Quinone Reductase (Ubiquinone-8), encoded by WP_200914466.1.
- 5 H+ + 3 NADH + Nitrite => 2 H_2O + 3 NAD+ + Ammonium in the cytosol. Nitrite Reductase (NADH) (EC 1.7.1.15, 1.7.1.4), encoded by WP_056575755.1 or (WP_056575752.1 and WP_056575754.1).
- 5 H+ + 3 NADPH + Nitrite => 2 H_2O + 3 NADP+ + Ammonium in the cytosol. Nitrite Reductase (NADPH) (EC 1.7.1.4), encoded by WP_056575755.1.
- 4 H+ + 3 NADPH + Nitrite => H_2O + 3 NADP+ + Ammonium hydroxide in the cytosol. Nitrite reductase (NADPH) (EC 1.7.1.4), encoded by WP_056575755.1 or (WP_056575752.1 and WP_056575754.1).
- 2 H+ [cytosol] + Menaquinol 8 [cytosol] + 0.5 O_2 [cytosol] => H_2O [cytosol] + 2 H+ [extracellular space] + Menaquinone 8 [cytosol]. CYTBD2, encoded by WP_056576853.1 and WP_056576856.1 and WP_056576859.1 and WP_162237359.1.
- H+ + Menaquinone 8 + NADH => Menaquinol 8 + NAD+ in the cytosol. NADH dehydrogenase (menaquinone-8 & 0 protons), encoded by WP_082480320.1 or (WP_055964037.1 and WP_055964040.1 and WP_055964060.1 and WP_055966220.1 and WP_056573309.1 and WP_056573313.1 and WP_056573316.1 and WP_056573319.1 and WP_056573326.1 and WP_082480241.1 and WP_235497348.1 and WP_235497349.1 and WP_235497413.1).
- 2 H+ [cytosol] + Menaquinol 8 [cytosol] + 0.5 O_2 [cytosol] => H_2O [cytosol] + 2 H+ [periplasm] + Menaquinone 8 [cytosol]. Cytochrome oxidase bd (menaquinol-8: 2 protons) (periplasm), encoded by WP_056576859.1 and WP_162237359.1.
- H+ + Menaquinone 8 + NADPH => Menaquinol 8 + NADP+ in the cytosol. NADPH Quinone Reductase (Menaquinone-8), encoded by WP_082480320.1.

Subsystem: Energy metabolism